TBepi3256Balanced (celawson87/reverseEcology): Isobutyryl-CoA to Propionyl-CoA Module|Isoleucine degradation|Acetone Butanol Ethanol Synthesis|Acetyl-CoA fermentation to Butyrate|Valine degradation
Organism: an organism or community that the file does not name
3 reactions and 12 genes.

1. Butanoyl-CoA:(acceptor) 2,3-oxidoreductase (rxn00868), EC 1.3.1.44, 1.3.99.2
   NAD + Butyryl-CoA -> H+ + Crotonyl-CoA + NADH  (cytoplasm)
   Genes: kb|g.236059.CDS.485 or (kb|g.236059.CDS.1329 or kb|g.236059.CDS.1323 or kb|g.236059.CDS.500 or kb|g.236059.CDS.219 or kb|g.236059.CDS.202 or kb|g.236059.CDS.1169 or kb|g.236059.CDS.1328 or kb|g.236059.CDS.203 or kb|g.236059.CDS.1474 or kb|g.236059.CDS.53 or kb|g.236059.CDS.239)

2. 2-Methylpropanoyl-CoA:oxygen 2,3-oxidoreductase (rxn01923), EC 1.3.99.2
   2 Isobutyryl-CoA + O2 -> 2 H2O + 2 Methacrylyl-CoA  (cytoplasm)
   Genes: kb|g.236059.CDS.1329 or kb|g.236059.CDS.1323 or kb|g.236059.CDS.500 or kb|g.236059.CDS.219 or kb|g.236059.CDS.202 or kb|g.236059.CDS.1169 or kb|g.236059.CDS.1328 or kb|g.236059.CDS.203 or kb|g.236059.CDS.1474 or kb|g.236059.CDS.53 or kb|g.236059.CDS.239

3. (S)-2-methylbutanoyl-CoA:oxygen 2,3-oxidoreductase (rxn02268), EC 1.3.99.2
   O2 + 2 2-Methylbutyryl-CoA -> 2 H2O + 2 Tiglyl-CoA  (cytoplasm)
   Genes: kb|g.236059.CDS.485 or (kb|g.236059.CDS.1329 or kb|g.236059.CDS.1323 or kb|g.236059.CDS.500 or kb|g.236059.CDS.219 or kb|g.236059.CDS.202 or kb|g.236059.CDS.1169 or kb|g.236059.CDS.1328 or kb|g.236059.CDS.203 or kb|g.236059.CDS.1474 or kb|g.236059.CDS.53 or kb|g.236059.CDS.239)